Organism: Mus musculus
Category: Metabolic
Propagated by homology from PW025662

Description:
A triglyceride (TG, triacylglycerol, TAG, or triacylglyceride) is an ester derived from glycerol and three fatty acids. Triglycerides are the main constituents of body fat in humans and other animals, as well as vegetable fat. They are also present in the blood to enable the bidirectional transference of adipose fat and blood glucose from the liver, and are a major component of human skin oils. (Wikipedia) De novo biosynthesis of triglycerides is also known as the phosphatidic acid pathway, and it is mainly associated with the liver and adipose tissue. All membrane-localized enzymes are coloured dark green in the image. First, dihydroxyacetone phosphate (or glycerone phosphate) from glycolysis is used by the cytosolic enzyme glycerol-3-phosphate dehydrogenase [NAD(+)] to synthesize sn-glycerol 3-phosphate. Second, the mitochondrial outer membrane enzyme glycerol-3-phosphate acyltransferase esterifies an acyl-group to the sn-1 position of sn-glycerol 3-phosphate to form 1-acyl-sn-glycerol 3-phosphate (lysophosphatidic acid or LPA). The next three steps are localized to the endoplasmic reticulum membrane. The enzyme 1-acyl-sn-glycerol-3-phosphate acyltransferase converts LPA into phosphatidic acid (1,2-diacyl-sn-glycerol 3-phosphate) by esterifying an acyl-group to the sn-2 position of the glycerol backbone. Next, magnesium-dependent phosphatidate phosphatase catalyzes the conversion of phosphatidic acid into diacylglycerol. Last, the enzyme diacylglycerol O-acyltransferase synthesizes triacylglycerol from diacylglycerol and a fatty acyl-CoA.

Proteins:
Glycerol-3-phosphate dehydrogenase [NAD(+)], cytoplasmic (Gpd1, P13707); Glycerol-3-phosphate dehydrogenase [NAD(+)], cytoplasmic (Gpd1, Q5DTS5); Glycerol-3-phosphate acyltransferase; 1-acyl-sn-glycerol-3-phosphate acyltransferase

Genes in the diagram:
Gpam, Agpat1, Lpin1, Dgat1

Metabolites:
Arachidonyl-CoA; Coenzyme A; DG(20:4(5Z,8Z,11Z,14Z)/14:1(9Z)/0:0); Dihydroxyacetone phosphate; Glycerol 3-phosphate; Hydrogen Ion; LysoPA(20:4(5Z,8Z,11Z,14Z)/0:0); Myristoleoyl-CoA; NAD; NADH; PA(20:4(5Z,8Z,11Z,14Z)/14:1(9Z)); Phosphate; TG(20:4(5Z,8Z,11Z,14Z)/14:1(9Z)/20:4(5Z,8Z,11Z,14Z)); Water

Reactions among these elements:
1. Dihydroxyacetone phosphate + NADH => Glycerol 3-phosphate + NAD; enzyme: Glycerol-3-phosphate dehydrogenase [NAD(+)], cytoplasmic (Gpd1)
2. Arachidonyl-CoA + Glycerol 3-phosphate => Coenzyme A + LysoPA(20:4(5Z,8Z,11Z,14Z)/0:0); enzyme: Glycerol-3-phosphate acyltransferase (Gpam)
3. LysoPA(20:4(5Z,8Z,11Z,14Z)/0:0) + Myristoleoyl-CoA => Coenzyme A + PA(20:4(5Z,8Z,11Z,14Z)/14:1(9Z)); enzyme: 1-Acyl-sn-glycerol-3-phosphate acyltransferase
4. PA(20:4(5Z,8Z,11Z,14Z)/14:1(9Z)) + Water => DG(20:4(5Z,8Z,11Z,14Z)/14:1(9Z)/0:0) + Phosphate; enzyme: Phosphatidate phosphatase
5. DG(20:4(5Z,8Z,11Z,14Z)/14:1(9Z)/0:0) + Arachidonyl-CoA => TG(20:4(5Z,8Z,11Z,14Z)/14:1(9Z)/20:4(5Z,8Z,11Z,14Z)) + Coenzyme A; enzyme: Diacylglycerol O-acyltransferase

Pathway: De Novo Triacylglycerol Biosynthesis TG(20:4(5Z,8Z,11Z,14Z)/14:1(9Z)/20:4(5Z,8Z,11Z,14Z)) (PW139581)